De Novo Triacylglycerol Biosynthesis TG(a-21:0/21:0/i-17:0) (SMP0038177, PW039081)

Organism: Homo sapiens
Category: Metabolic

Summary
A triglyceride (TG, triacylglycerol, TAG, or triacylglyceride) is an ester derived from glycerol and three fatty acids. Triglycerides are the main constituents of body fat in humans and other animals, as well as vegetable fat. They are also present in the blood to enable the bidirectional transference of adipose fat and blood glucose from the liver, and are a major component of human skin oils. (Wikipedia) De novo biosynthesis of triglycerides is also known as the phosphatidic acid pathway, and it is mainly associated with the liver and adipose tissue. All membrane-localized enzymes are coloured dark green in the image. First, dihydroxyacetone phosphate (or glycerone phosphate) from glycolysis is used by the cytosolic enzyme glycerol-3-phosphate dehydrogenase [NAD(+)] to synthesize sn-glycerol 3-phosphate. Second, the mitochondrial outer membrane enzyme glycerol-3-phosphate acyltransferase esterifies an acyl-group to the sn-1 position of sn-glycerol 3-phosphate to form 1-acyl-sn-glycerol 3-phosphate (lysophosphatidic acid or LPA). The next three steps are localized to the endoplasmic reticulum membrane. The enzyme 1-acyl-sn-glycerol-3-phosphate acyltransferase converts LPA into phosphatidic acid (1,2-diacyl-sn-glycerol 3-phosphate) by esterifying an acyl-group to the sn-2 position of the glycerol backbone. Next, magnesium-dependent phosphatidate phosphatase catalyzes the conversion of phosphatidic acid into diacylglycerol. Last, the enzyme diacylglycerol O-acyltransferase synthesizes triacylglycerol from diacylglycerol and a fatty acyl-CoA.

Reactions and transport
1. NADH + Dihydroxyacetone phosphate + Hydrogen Ion => NAD + Glycerol 3-phosphate; enzyme: Glycerol-3-phosphate dehydrogenase [NAD(+)], cytoplasmic (GPD1)
2. Anteisoheneicosanoyl-CoA + Glycerol 3-phosphate => Coenzyme A + LPA(a-21:0/0:0); enzyme: Glycerol-3-phosphate acyltransferase 1, mitochondrial (GPAM)
3. Heneicosanoyl-CoA + LPA(a-21:0/0:0) => Coenzyme A + PA(a-21:0/21:0); enzyme: 1-acyl-sn-glycerol-3-phosphate acyltransferase alpha (AGPAT1)
4. PA(a-21:0/21:0) + Water => DG(a-21:0/21:0/0:0) + Phosphate; enzyme: Phosphatidate phosphatase LPIN1 (LPIN1)
5. Isoheptadecanoyl-CoA + DG(a-21:0/21:0/0:0) => Coenzyme A + TG(a-21:0/21:0/i-17:0); enzyme: Diacylglycerol O-acyltransferase 1 (DGAT1)

Linked pathways
Glycolysis via Dihydroxyacetone phosphate

Proteins
Glycerol-3-phosphate acyltransferase 1, mitochondrial (GPAM, Q9HCL2); Glycerol-3-phosphate dehydrogenase [NAD(+)], cytoplasmic (GPD1, P21695); 1-acyl-sn-glycerol-3-phosphate acyltransferase alpha (AGPAT1, Q99943); Diacylglycerol O-acyltransferase 1 (DGAT1, O75907); Phosphatidate phosphatase LPIN1 (LPIN1, Q14693)

Metabolites
Anteisoheneicosanoyl-CoA; Coenzyme A; DG(a-21:0/21:0/0:0); Dihydroxyacetone phosphate; Glycerol 3-phosphate; Heneicosanoyl-CoA; Hydrogen Ion; Isoheptadecanoyl-CoA; LPA(a-21:0/0:0); NAD; NADH; PA(a-21:0/21:0); Phosphate; TG(a-21:0/21:0/i-17:0); Water

References
PMID 18238778, PMID 21873652, PMID 16214399, PMID 8944226, PMID 24549054, PMID 7772607, PMID 14702039, PMID 17974005